AGORA2 Shigella flexneri SFJ17B: genome-scale metabolic model of Shigella flexneri SFJ17B (version 2.01)
AGORA2 reconstructs the metabolism of human-associated microbes: drafts from KBase/ModelSEED refined with the DEMETER pipeline (Heinken et al. 2023, PMID 36658342).

The model has 2946 reactions, 2457 metabolites and 839 genes. Metabolites by compartment: cytosol 1435, extracellular space 511, periplasm 511.

Subsystems (reactions, genes):
- Transport, periplasmatic: 1044, 0
- Exchange/demand reaction: 528, 98
- Glycerophospholipid metabolism: 189, 25
- Drug metabolism: 181, 2
- Fatty acid synthesis: 127, 9
- Nucleotide interconversion: 76, 44
- Cell wall biosynthesis: 35, 23
- Glycolysis/gluconeogenesis: 33, 40
- Reactions with no subsystem: 31, 8
- Lipopolysaccharide biosynthesis: 30, 20
- Valine, leucine, and isoleucine metabolism: 29, 28
- Arginine and proline metabolism: 29, 24
- Pentose phosphate pathway: 26, 23
- Ubiquinone and other terpenoid-quinone biosynthesis: 24, 17
- Folate metabolism: 24, 20
- Citric acid cycle: 23, 35
- Pyruvate metabolism: 23, 35
- Pyrimidine synthesis: 23, 17
- Methionine and cysteine metabolism: 19, 19
- Starch and sucrose metabolism: 19, 13
- Peptide metabolism: 18, 6
- NAD metabolism: 18, 16
- Biotin metabolism: 17, 9
- Glycine, serine, alanine, and threonine metabolism: 17, 21
- Vitamin B12 metabolism: 16, 11
- Phenylalanine metabolism: 16, 19
- Terpenoid backbone biosynthesis: 15, 9
- Fructose and mannose metabolism: 15, 16
- Pentose and glucuronate interconversions: 14, 13
- Vitamin B2 metabolism: 14, 13
- Glyoxylate and dicarboxylate metabolism: 14, 24
- Vitamin B6 metabolism: 13, 14
- Purine catabolism: 13, 14
- Aminosugar metabolism: 13, 12
- Purine synthesis: 13, 13
- Thiamine metabolism: 13, 14
- Tyrosine metabolism: 12, 11
- Histidine metabolism: 12, 9
- CoA synthesis: 11, 9
- Lysine metabolism: 10, 11
- Tryptophan metabolism: 10, 13
- Fatty acid oxidation: 10, 7
- Pyrimidine catabolism: 10, 6
- Glutamate metabolism: 9, 13
- Alanine and aspartate metabolism: 9, 11
- Heme synthesis: 9, 8
- Glutathione metabolism: 8, 11
- Sulfur metabolism: 8, 10
- Propanoate metabolism: 7, 12
- Urea cycle: 7, 10
- Galactose metabolism: 7, 8
- Ascorbate and aldarate metabolism: 5, 3
- Butanoate metabolism: 5, 5
- Unassigned: 5, 3
- Nucleotide salvage pathway: 4, 4
- Cholesterol metabolism: 4, 3
- Others: 3, 3
- Plant polysaccharide degradation: 3, 1
- Inositol phosphate metabolism: 3, 1
- Nitrogen metabolism: 3, 2
- ROS detoxification: 3, 6
- Aminobenzoate degradation: 2, 2
- Beta-alanine metabolism: 2, 2
- Nucleotide sugar metabolism: 2, 3
- tRNA Charging: 2, 2
- Carbon fixation pathways in prokaryotes: 1, 2
- Transport, extracellular: 1, 0
- Tetrahydrobiopterin metabolism: 1, 1
- Miscellaneous: 1, 1
- Squalene and cholesterol synthesis: 1, 1
- Oxidative phosphorylation: 1, 1
- Lipoate metabolism: 1, 1
- Selenoamino acid metabolism: 1, 1
- Naphthalene degradation: 1, 1